Glycerophospholipid Metabolism in Homo sapiens
Subsystem of Jerby2010_Liver_Metabolism (synthetichealth/synthea), a genome-scale metabolic model of Homo sapiens. It holds 35 reactions and 61 genes.

- H+ + phosphatidylserine (homo sapiens) → CO2 + phosphatidylethanolamine (homo sapiens) in the mitochondrion. Phosphatidylserine decarboxylase, encoded by PISD.
- 3 S-Adenosyl-L-methionine + phosphatidylethanolamine (homo sapiens) → 3 S-Adenosyl-L-homocysteine + 3 H+ + Phosphatidylcholine (homo sapiens) in the mitochondrion. phosphatidylethanolamine N-methyltransferase, encoded by (PEMT) or (PEMT) or (PEMT).
- H2O + Phosphatidylcholine (homo sapiens) → Choline + H+ + phosphatidic acid (homo sapiens) in the mitochondrion. choline phosphatase, encoded by PLD1.
- CTP + H+ + phosphatidic acid (homo sapiens) → CDP diacylglycerol (homo sapiens) + Diphosphate in the mitochondrion. phosphatidate cytidylyltransferase, encoded by CDS2.
- ATP + diacylglycerol (homo sapiens) ⇌ ADP + H+ + phosphatidic acid (homo sapiens) in the nucleus. Diacylglycerol phosphate kinase (homo sapiens), encoded by (DGKZ) or (DGKI).
- H2O + 1-alkyl 2-acteylglycerol 3-phosphocholine (homo sapiens) → Acetate + 1-alkyl 2-lysoglycerol 3-phosphocholine + H+ in the extracellular. Platelet-activating factor acetylhydrolase, encoded by PLA2G7.
- H2O + Phosphatidylcholine (homo sapiens) → R total 2 position + H+ + lysophosphatidylcholine (homo sapiens) in the extracellular. phospholipase A2, encoded by (PLA2G5) or (PLA2G2E) or (PLA2G1B) or (PLA2G2F) or (PLA2G2D) or (PLA2G2A) or (PLA2G10) or (PLA2G12A).
- Acetylcholine + H2O → Acetate + Choline + H+ in the extracellular. Acetylcholinesterase (EC 3.1.1.7, 3.1.1.8), encoded by (ACHE) or (ACHE).
- ATP + Glycerol → ADP + Glycerol 3-phosphate + H+ in the cytoplasm. glycerol kinase (EC 2.7.1.30), encoded by (GK) or (GK2) or (GK) or (GK3).
- Glycerol 3-phosphate + Nicotinamide adenine dinucleotide ⇌ Dihydroxyacetone phosphate + H+ + Nicotinamide adenine dinucleotide - reduced in the cytoplasm. glycerol-3-phosphate dehydrogenase (NAD) (EC 1.1.1.8, 1.1.1.94), encoded by GPD1.
- 3 S-Adenosyl-L-methionine + phosphatidylethanolamine (homo sapiens) → 3 S-Adenosyl-L-homocysteine + 3 H+ + Phosphatidylcholine (homo sapiens) in the endoplasmic_reticulum. phosphatidylethanolamine N-methyltransferase, encoded by (PEMT) or (PEMT) or (PEMT).
- H2O + Phosphatidylcholine (homo sapiens) → Choline + H+ + phosphatidic acid (homo sapiens) in the endoplasmic_reticulum. choline phosphatase, encoded by PLD1.
- ATP + diacylglycerol (homo sapiens) ⇌ ADP + H+ + phosphatidic acid (homo sapiens) in the cytoplasm. Diacylglycerol phosphate kinase (homo sapiens), encoded by (DGKI) or (DGKB) or (DGKZ) or (DGKH) or (DGKG) or (DGKB) or (DGKZ) or (DGKD) or (DGKA) or (DGKH) or (DGKE) or (DGKZ) or (DGKB) or (DGKD) or (DGKQ).
- CTP + H+ + phosphatidic acid (homo sapiens) → CDP diacylglycerol (homo sapiens) + Diphosphate in the cytoplasm. phosphatidate cytidylyltransferase, encoded by CDS1.
- CDP diacylglycerol (homo sapiens) + myo-Inositol ⇌ CMP + H+ + phosphatidylinositol (homo sapiens) in the cytoplasm. phosphatidylinositol synthase (Homo sapiens), encoded by (CDIPT) or (CDIPT).
- ATP + phosphatidylinositol (homo sapiens) → ADP + H+ + 1-Phosphatidyl-1D-myo-inositol 4-phosphate (Homo sapiens) in the cytoplasm. phosphatidylinositol 4-kinase, encoded by (PI4KB) or (PI4K2A) or (PI4KA).
- ATP + 1-Phosphatidyl-1D-myo-inositol 4-phosphate (Homo sapiens) → ADP + H+ + phosphatidylinositol 4,5-bisphosphate (Homo sapiens) in the cytoplasm. phosphatidylinositol 4-phosphate 5-kinase, encoded by (PIP4K2A) or (PIKFYVE) or (PIP5K1B) or (PIP4K2B) or (PIKFYVE) or (PIP5K1A) or (PIKFYVE) or (PIP5K1C) or (PIP4K2B) or (PIP4K2C).
- Acetyl-CoA + Choline ⇌ Acetylcholine + Coenzyme A in the nucleus. Choline O-acetyltransferase (EC 2.3.1.6), encoded by (CHAT) or (CHAT) or (CHAT) or (CHAT).
- Acetyl-CoA + Choline ⇌ Acetylcholine + Coenzyme A in the cytoplasm. Choline O-acetyltransferase (EC 2.3.1.6), encoded by (CHAT) or (CHAT) or (CHAT) or (CHAT).
- CDPcholine + diacylglycerol (homo sapiens) → CMP + H+ + Phosphatidylcholine (homo sapiens) in the cytoplasm. choline phosphotransferase, encoded by (CEPT1) or (CHPT1).
- Phosphatidylcholine (homo sapiens) + L-Serine ⇌ Choline + phosphatidylserine (homo sapiens) in the cytoplasm. Phosphatidylserine synthase homo sapiens, encoded by PTDSS1.
- ATP + Choline → ADP + Choline phosphate + H+ in the cytoplasm. Choline kinase (EC 2.7.1.32), encoded by (CHKB) or (CHKA) or (CHKB) or (CHKA).
- Choline phosphate + H2O → Choline + Phosphate in the cytoplasm. choline phosphate phosphatase (EC 3.1.3.75), encoded by PHOSPHO1.
- Choline phosphate + CTP + H+ → CDPcholine + Diphosphate in the cytoplasm. choline phosphate cytididyltransferase (EC 2.7.7.15), encoded by (PCYT1A) or (PCYT1B).
- phosphatidylethanolamine (homo sapiens) + L-Serine ⇌ Ethanolamine + phosphatidylserine (homo sapiens) in the cytoplasm. Phosphatidylserine synthase homo sapiens, encoded by PTDSS2.
- ATP + Ethanolamine → ADP + Ethanolamine phosphate + H+ in the cytoplasm. Ethanolamine kinase (EC 2.7.1.82), encoded by (CHKA) or (ETNK1) or (CHKA) or (ETNK2).
- Ethanolamine phosphate + H2O → Ethanolamine + Phosphate in the cytoplasm. ethanolamine phosphate phosphatase (EC 3.1.3.75), encoded by PHOSPHO1.
- CTP + Ethanolamine phosphate + H+ → CDPethanolamine + Diphosphate in the cytoplasm. phosphoethanolamine cytidyltransferase (EC 2.7.7.14), encoded by PCYT2.
- CDPethanolamine + diacylglycerol (homo sapiens) → CMP + H+ + phosphatidylethanolamine (homo sapiens) in the cytoplasm. ethanolamine phosphotransferase (EC 2.7.8.1), encoded by CEPT1.
- H2O + Phosphatidylcholine (homo sapiens) → R total 2 position + H+ + lysophosphatidylcholine (homo sapiens) in the cytoplasm. phospholipase A2, encoded by (PLA2G6) or (PLA2G2A) or (PLA2G6).
- H2O + lysophosphatidylcholine (homo sapiens) → R total + sn-Glycero-3-phosphocholine + H+ in the cytoplasm. lysophospholipase, encoded by (PLA2G4A) or (CLC) or (LGALS13).
- sn-Glycero-3-phosphocholine + H2O → Choline + Glycerol 3-phosphate + H+ in the cytoplasm. Glycerophosphodiester phosphodiesterase (Glycerophosphocholine) (EC 3.1.4.2, 3.1.4.46), no gene assigned.
- H2O + Phosphatidylcholine (homo sapiens) → Choline + H+ + phosphatidic acid (homo sapiens) in the cytoplasm. choline phosphatase, encoded by PLD2.
- H2O + 1-alkyl 2-acteylglycerol 3-phosphocholine (homo sapiens) → Acetate + 1-alkyl 2-lysoglycerol 3-phosphocholine + H+ in the cytoplasm. Platelet-activating factor acetylhydrolase, encoded by (PAFAH2) or (PAFAH1B2 and PAFAH1B3) or (PAFAH1B2 and PAFAH1B3 and PAFAH1B1).
- Acetyl-CoA + 1-alkyl 2-lysoglycerol 3-phosphocholine → Coenzyme A + 1-alkyl 2-acteylglycerol 3-phosphocholine (homo sapiens) in the cytoplasm. alkyl glycerol phosphocholine acetyl transferase, no gene assigned.